Path2Models BMID000000141322: Reactions with no subsystem
Organism: Rickettsia australis (strain Cutlack)
7 reactions and 13 genes.

- AH2 + fumarate(2-) <-> succinate(2-) + an oxidized electron acceptor in the intracellular. succinate:acceptor oxidoreductase (EC 1.3.99.1), encoded by MC5_00555 or MC5_07210 or MC5_07225 or MC5_07230.
- isocitrate(3-) <-> citrate in the intracellular. citrate hydroxymutase (EC 4.2.1.3), encoded by MC5_01670.
- citrate <-> acetate + oxaloacetate in the intracellular. citrate oxaloacetate-lyase (forming acetate from the pro-S carboxymethyl group of citrate) (EC 4.1.3.6), encoded by MC5_01270.
- CoA + pyruvate + NAD(+) <-> NADH(2-) + CO(2) + acetyl-CoA(4-) in the intracellular. pyruvate:NAD+ 2-oxidoreductase (CoA-acetylating) (EC 1.2.1.-, 1.2.1.51, 1.2.4.1, 1.8.1.4, 2.3.1.12), encoded by MC5_01640 or MC5_04185 or MC5_04340 or MC5_06200 or MC5_06205.
- CoA + 2-oxoglutarate + NAD(+) <-> NADH(2-) + CO(2) + succinyl-CoA(5-) in the intracellular. 2-Oxoglutarate dehydrogenase complex (EC 1.2.1.52, 1.2.4.2, 1.8.1.4, 2.3.1.61), encoded by MC5_01640 or MC5_04185 or MC5_06865 or MC5_06870.
- 2 H(+) + 2-oxoglutarate + Enzyme N6-(lipoyl)lysine <-> CO(2) + [Dihydrolipoyllysine-residue succinyltransferase] S-succinyldihydrolipoyllysine in the intracellular. 2-oxoglutarate:[dihydrolipoyllysine-residue succinyltransferase]-lipoyllysine 2-oxidoreductase (decarboxylating, acceptor-succinylating) (EC 1.2.4.2), encoded by MC5_01640 or MC5_04185 or MC5_06865 or MC5_06870.
- glycine + L-tyrosine zwitterion + L-aspartate(1-) + L-lysinium(1+) + L-threonine zwitterion + L-isoleucine zwitterion + L-leucine zwitterion + L-valine zwitterion + L-argininium(1+) + L-asparagine zwitterion + glutamate(1-) + L-glutamine zwitterion + L-proline + L-histidine zwitterion + L-alanine zwitterion + L-serine + L-cysteine zwitterion + L-methionine zwitterion + L-phenylalanine + L-tryptophan zwitterion + AMP + GMP(3-) + CMP + UMP(2-) + dAMP + dGMP(2-) + dCMP(2-) + dTMP + glycogen + ATP -> ADP + phosphate + biomass in the biomass. BIOMASS_REACTION, no gene assigned.